One subsystem of Path2Models BMID000000141318, a genome-scale metabolic model of Rickettsia prowazekii str. BuV67-CWPP: 5 reactions and 5 genes.
The model assigns no subsystems; reactions are grouped by the KEGG pathway of their KEGG reaction, so a group may be only a fragment of its pathway. Arrows are two-way because the pipeline did not curate directions.

1. UDP-N-acetylmuramoyl-L-alanine:D-glutamate ligase(ADP-forming), EC 6.3.2.9
   H(+) + ADP + phosphate + UDP-N-acetylmuramoyl-L-alanyl-D-glutamate(4-) ⇌ UDP-N-acetylmuramoyl-L-alaninate(3-) + ATP + D-glutamate  (intracellular)
   Genes: MA1_01990
   KEGG R02783

2. UDP-N-acetylmuramate:L-alanine ligase (ADP-forming), EC 6.3.2.8
   H(+) + UDP-N-acetylmuramoyl-L-alaninate(3-) + ADP + phosphate ⇌ ATP + L-alanine zwitterion + UDP-N-acetyl-alpha-D-muramate  (intracellular)
   Genes: MA1_01200
   KEGG R03193

3. L-Glutamine amidohydrolase, EC 1.4.1.13, 1.4.7.1, 3.5.1.2, 3.5.1.38, 4.3.3.6, 6.3.5.4, 6.3.5.5
   H2O + L-glutamine zwitterion ⇌ NH4(+) + L-glutamate  (intracellular)
   Genes: MA1_02390
   KEGG R00256

4. L-glutamate:NAD+ oxidoreductase (deaminating), EC 1.4.1.2, 1.4.1.3, 1.4.1.4
   H2O + NAD(+) + L-glutamate ⇌ H(+) + NADH(2-) + NH4(+) + 2-oxoglutarate  (intracellular)
   Genes: MA1_03665 or MA1_00430
   KEGG R00243

5. L-Glutamate:NADP+ oxidoreductase (deaminating), EC 1.4.1.13, 1.4.1.2, 1.4.1.3, 1.4.1.4
   H2O + NADP(+) + L-glutamate ⇌ H(+) + NH4(+) + 2-oxoglutarate + NADPH  (intracellular)
   Genes: MA1_00430 or MA1_03665
   KEGG R00248

Subsystem: D-Glutamine and D-glutamate metabolism